ecModel_batch_improved (Yeast-Species-GEMs, ec_yHMPu5000034710_Kluyveromyces_dobzhanskii_GEM): Reactions with no subsystem (part 6 of 19)
Organism: an organism that the file does not name
3459 reactions and 605 genes.

994. H+ transport, mitochondrion-mitochondrial membrane (reversible)
   H+ [mitochondrial membrane] → H+ [mitochondrion]

995. CMP transport, mitochondrion-mitochondrial membrane (reversible)
   CMP [mitochondrial membrane] → CMP [mitochondrion]
   Genes: A0A0A8L8C0_9SACH

996. phosphate transport, mitochondrion-mitochondrial membrane (reversible)
   phosphate [mitochondrial membrane] → phosphate [mitochondrion]
   Genes: A0A0A8LCY4_9SACH

997. diphosphate transport, mitochondrion-mitochondrial membrane (reversible)
   diphosphate [mitochondrial membrane] → diphosphate [mitochondrion]

998. Pyrophosphate transport in via proton symport (reversible)
   diphosphate [cytoplasm] + 2 H+ [cytoplasm] → 2 H+ [extracellular] + diphosphate [extracellular]
   Note: NOTES: added after the Biolog update (PR #149); seed:rxn11395;diphosphate_P Source

999. AMP transport in/out via proton symport (reversible)
   AMP [cytoplasm] + H+ [cytoplasm] → H+ [extracellular] + AMP [extracellular]
   Note: NOTES: added after the Biolog update (PR #149); seed:rxn05497;AMP_P Source

1000. CMP transport in/out via proton symport (reversible)
   CMP [cytoplasm] + H+ [cytoplasm] → H+ [extracellular] + CMP [extracellular]
   Note: NOTES: added after the Biolog update (PR #149); seed:rxn05525;CMP_P Source

1001. phosphate transport (reversible)
   phosphate [Golgi] → phosphate [cytoplasm]
   Note: NOTES: added after Gapfilling (PR #185); MNXR102871

1002. UDP transport (reversible)
   UDP [Golgi] → UDP [cytoplasm]
   Note: NOTES: added after Gapfilling (PR #185); MNXR105076

1003. UDP transport (reversible)
   UDP [nucleus] → UDP [cytoplasm]
   Note: NOTES: added after Gapfilling (PR #185); MNXR105076

1004. ATP transport (reversible), EC 2.7.4.6
   ADP [cytoplasm] + ATP [vacuole] → ATP [cytoplasm] + ADP [vacuole]
   Note: NOTES: added after Gapfilling (PR #185); MNXR96123

1005. ATP transport (reversible), EC 2.7.4.6
   ADP [cytoplasm] + ATP [endoplasmic reticulum membrane] → ATP [cytoplasm] + ADP [endoplasmic reticulum membrane]
   Note: NOTES: added after Gapfilling (PR #185); MNXR96123

1006. heme O monooxygenase (arm)
   heme o + NADH + oxygen → pmet_r_0530  (mitochondrion)
   Genes: A0A0A8L6Z4_9SACH or (A0A0A8L1M7_9SACH and A0A0A8L365_9SACH)

1007. heme O monooxygenase (No1)
   pmet_r_0530 [mitochondrion] + 1.3643e-05 prot_A0A0A8L6Z4 [cytoplasm] → H2O [mitochondrion] + heme a [mitochondrion] + NAD [mitochondrion]
   Genes: A0A0A8L6Z4_9SACH

1008. heme a transport
   heme a [mitochondrion] → heme a [cytoplasm]

1009. heme a transport (reversible)
   heme a [cytoplasm] → heme a [mitochondrion]

1010. heme O monooxygenase (No2)
   1.3643e-05 prot_A0A0A8L365 [cytoplasm] + 1.3643e-05 prot_A0A0A8L1M7 [cytoplasm] + pmet_r_0530 [mitochondrion] → H2O [mitochondrion] + heme a [mitochondrion] + NAD [mitochondrion]
   Genes: A0A0A8L1M7_9SACH and A0A0A8L365_9SACH

1011. Polyphosphate phosphohydrolase (reversible) (arm)
   H+ + 2 phosphate → pmet_r_4333_REV  (cytoplasm)
   Genes: A0A0A8L1W9_9SACH or A0A0A8L1S7_9SACH

1012. Polyphosphate phosphohydrolase (reversible) (No1)
   1.8057e-09 prot_A0A0A8L1W9 + pmet_r_4333_REV → H2O + polyphosphate  (cytoplasm)
   Genes: A0A0A8L1W9_9SACH

1013. Polyphosphate phosphohydrolase (arm)
   H2O + polyphosphate → pmet_r_4333  (cytoplasm)
   Genes: A0A0A8L1W9_9SACH or A0A0A8L1S7_9SACH

1014. Polyphosphate phosphohydrolase (No1)
   pmet_r_4333 + 1.8057e-09 prot_A0A0A8L1W9 → H+ + 2 phosphate  (cytoplasm)
   Genes: A0A0A8L1W9_9SACH

1015. Polyphosphate phosphohydrolase (No2)
   pmet_r_4333 + 1.8057e-09 prot_A0A0A8L1S7 → H+ + 2 phosphate  (cytoplasm)
   Genes: A0A0A8L1S7_9SACH

1016. Polyphosphate phosphohydrolase (reversible) (No2)
   1.8057e-09 prot_A0A0A8L1S7 + pmet_r_4333_REV → H2O + polyphosphate  (cytoplasm)
   Genes: A0A0A8L1S7_9SACH

1017. draw_prot_A0A0A8KYW0
   31.898 prot_pool → prot_A0A0A8KYW0  (cytoplasm)
   Genes: A0A0A8KYW0_9SACH

1018. draw_prot_A0A0A8KYW4
   12.1709 prot_pool → prot_A0A0A8KYW4  (cytoplasm)
   Genes: A0A0A8KYW4_9SACH

1019. draw_prot_A0A0A8KYY9
   87.1804 prot_pool → prot_A0A0A8KYY9  (cytoplasm)
   Genes: A0A0A8KYY9_9SACH

1020. draw_prot_A0A0A8KZ12
   51.2333 prot_pool → prot_A0A0A8KZ12  (cytoplasm)
   Genes: A0A0A8KZ12_9SACH

1021. draw_prot_A0A0A8KZ20
   62.1187 prot_pool → prot_A0A0A8KZ20  (cytoplasm)
   Genes: A0A0A8KZ20_9SACH

1022. draw_prot_A0A0A8KZ26
   36.7422 prot_pool → prot_A0A0A8KZ26  (cytoplasm)
   Genes: A0A0A8KZ26_9SACH

1023. draw_prot_A0A0A8KZ53
   51.9642 prot_pool → prot_A0A0A8KZ53  (cytoplasm)
   Genes: A0A0A8KZ53_9SACH

1024. draw_prot_A0A0A8KZ90
   38.232 prot_pool → prot_A0A0A8KZ90  (cytoplasm)
   Genes: A0A0A8KZ90_9SACH

1025. draw_prot_A0A0A8KZA3
   140.92 prot_pool → prot_A0A0A8KZA3  (cytoplasm)
   Genes: A0A0A8KZA3_9SACH

1026. Calcium-transporting ATPase 2 (EC 3.6.3.8) (Vacuolar Ca(2+)-ATPase) (No1)
   H2O [vacuole] + Ca(2+) [cytoplasm] + ATP [vacuole] + 7.8468e-07 prot_A0A0A8KZA3 [cytoplasm] → H+ [vacuole] + phosphate [vacuole] + Ca(2+) [vacuole] + ADP [vacuole]
   Genes: A0A0A8KZA3_9SACH

1027. draw_prot_A0A0A8KZH6
   44.3012 prot_pool → prot_A0A0A8KZH6  (cytoplasm)
   Genes: A0A0A8KZH6_9SACH

1028. draw_prot_A0A0A8KZL9
   38.9181 prot_pool → prot_A0A0A8KZL9  (cytoplasm)
   Genes: A0A0A8KZL9_9SACH

1029. draw_prot_A0A0A8KZQ3
   66.101 prot_pool → prot_A0A0A8KZQ3  (cytoplasm)
   Genes: A0A0A8KZQ3_9SACH

1030. draw_prot_A0A0A8KZR9
   116.463 prot_pool → prot_A0A0A8KZR9  (cytoplasm)
   Genes: A0A0A8KZR9_9SACH

1031. draw_prot_A0A0A8KZW7
   227.83 prot_pool → prot_A0A0A8KZW7  (cytoplasm)
   Genes: A0A0A8KZW7_9SACH

1032. draw_prot_A0A0A8KZY4
   23.5716 prot_pool → prot_A0A0A8KZY4  (cytoplasm)
   Genes: A0A0A8KZY4_9SACH

1033. draw_prot_A0A0A8L005
   64.6248 prot_pool → prot_A0A0A8L005  (cytoplasm)
   Genes: A0A0A8L005_9SACH

1034. draw_prot_A0A0A8L050
   6.6437 prot_pool → prot_A0A0A8L050  (cytoplasm)
   Genes: A0A0A8L050_9SACH

1035. draw_prot_A0A0A8L0A3
   162.407 prot_pool → prot_A0A0A8L0A3  (cytoplasm)
   Genes: A0A0A8L0A3_9SACH

1036. draw_prot_A0A0A8L0B7
   34.8687 prot_pool → prot_A0A0A8L0B7  (cytoplasm)
   Genes: A0A0A8L0B7_9SACH

1037. NADH:ferricytochrome-b5 oxidoreductase (No2)
   pmet_r_4196 [endoplasmic reticulum] + 2.5253e-07 prot_A0A0A8L0B7 [cytoplasm] → H+ [endoplasmic reticulum] + NAD [endoplasmic reticulum] + 2 Ferrocytochrome b5 [endoplasmic reticulum]
   Genes: A0A0A8L0B7_9SACH

1038. NADH:ferricytochrome-b5 oxidoreductase (reversible) (arm)
   H+ + NAD + 2 Ferrocytochrome b5 → pmet_r_4196_REV  (endoplasmic reticulum)
   Genes: A0A0A8LDS5_9SACH or A0A0A8L0B7_9SACH

1039. NADH:ferricytochrome-b5 oxidoreductase (reversible) (No1)
   1.3889e-06 prot_A0A0A8LDS5 [cytoplasm] + pmet_r_4196_REV [endoplasmic reticulum] → NADH [endoplasmic reticulum] + 2 Ferricytochrome b5 [endoplasmic reticulum]
   Genes: A0A0A8LDS5_9SACH

1040. NADH:ferricytochrome-b5 oxidoreductase (arm)
   NADH + 2 Ferricytochrome b5 → pmet_r_4196  (endoplasmic reticulum)
   Genes: A0A0A8LDS5_9SACH or A0A0A8L0B7_9SACH

1041. NADH:ferricytochrome-b5 oxidoreductase (No1)
   pmet_r_4196 [endoplasmic reticulum] + 2.5253e-07 prot_A0A0A8LDS5 [cytoplasm] → H+ [endoplasmic reticulum] + NAD [endoplasmic reticulum] + 2 Ferrocytochrome b5 [endoplasmic reticulum]
   Genes: A0A0A8LDS5_9SACH

1042. NADH:ferricytochrome-b5 oxidoreductase (reversible) (No2)
   1.3889e-06 prot_A0A0A8L0B7 [cytoplasm] + pmet_r_4196_REV [endoplasmic reticulum] → NADH [endoplasmic reticulum] + 2 Ferricytochrome b5 [endoplasmic reticulum]
   Genes: A0A0A8L0B7_9SACH

1043. NADH-cytochrome b5 reductase 1 (EC 1.6.2.2) (Microsomal cytochrome b reductase) (P35) (No3)
   2.5253e-07 prot_A0A0A8L0B7 [cytoplasm] + pmet_r_4197 [mitochondrion] → H+ [mitochondrion] + NAD [mitochondrion] + 2 Ferrocytochrome b5 [mitochondrion]
   Genes: A0A0A8L0B7_9SACH

1044. NADH-cytochrome b5 reductase 1 (EC 1.6.2.2) (Microsomal cytochrome b reductase) (P35) (reversible) (arm)
   H+ + NAD + 2 Ferrocytochrome b5 → pmet_r_4197_REV  (mitochondrion)
   Genes: A0A0A8LDS5_9SACH or A0A0A8L427_9SACH or A0A0A8L0B7_9SACH

1045. NADH-cytochrome b5 reductase 1 (EC 1.6.2.2) (Microsomal cytochrome b reductase) (P35) (reversible) (No1)
   1.3889e-06 prot_A0A0A8LDS5 [cytoplasm] + pmet_r_4197_REV [mitochondrion] → NADH [mitochondrion] + 2 Ferricytochrome b5 [mitochondrion]
   Genes: A0A0A8LDS5_9SACH

1046. NADH-cytochrome b5 reductase 1 (EC 1.6.2.2) (Microsomal cytochrome b reductase) (P35) (arm)
   NADH + 2 Ferricytochrome b5 → pmet_r_4197  (mitochondrion)
   Genes: A0A0A8LDS5_9SACH or A0A0A8L427_9SACH or A0A0A8L0B7_9SACH

1047. NADH-cytochrome b5 reductase 1 (EC 1.6.2.2) (Microsomal cytochrome b reductase) (P35) (No1)
   2.5253e-07 prot_A0A0A8LDS5 [cytoplasm] + pmet_r_4197 [mitochondrion] → H+ [mitochondrion] + NAD [mitochondrion] + 2 Ferrocytochrome b5 [mitochondrion]
   Genes: A0A0A8LDS5_9SACH

1048. NADH-cytochrome b5 reductase 1 (EC 1.6.2.2) (Microsomal cytochrome b reductase) (P35) (No2)
   pmet_r_4197 [mitochondrion] + 2.5253e-07 prot_A0A0A8L427 [cytoplasm] → H+ [mitochondrion] + NAD [mitochondrion] + 2 Ferrocytochrome b5 [mitochondrion]
   Genes: A0A0A8L427_9SACH

1049. NADH-cytochrome b5 reductase 1 (EC 1.6.2.2) (Microsomal cytochrome b reductase) (P35) (reversible) (No2)
   1.3889e-06 prot_A0A0A8L427 [cytoplasm] + pmet_r_4197_REV [mitochondrion] → NADH [mitochondrion] + 2 Ferricytochrome b5 [mitochondrion]
   Genes: A0A0A8L427_9SACH

1050. NADH-cytochrome b5 reductase 1 (EC 1.6.2.2) (Microsomal cytochrome b reductase) (P35) (reversible) (No3)
   1.3889e-06 prot_A0A0A8L0B7 [cytoplasm] + pmet_r_4197_REV [mitochondrion] → NADH [mitochondrion] + 2 Ferricytochrome b5 [mitochondrion]
   Genes: A0A0A8L0B7_9SACH

1051. draw_prot_A0A0A8L0D5
   31.5675 prot_pool → prot_A0A0A8L0D5  (cytoplasm)
   Genes: A0A0A8L0D5_9SACH

1052. draw_prot_A0A0A8L0F8
   70.5399 prot_pool → prot_A0A0A8L0F8  (cytoplasm)
   Genes: A0A0A8L0F8_9SACH

1053. draw_prot_A0A0A8L0H2
   74.4016 prot_pool → prot_A0A0A8L0H2  (cytoplasm)
   Genes: A0A0A8L0H2_9SACH

1054. draw_prot_A0A0A8L0J2
   23.057 prot_pool → prot_A0A0A8L0J2  (cytoplasm)
   Genes: A0A0A8L0J2_9SACH

1055. draw_prot_A0A0A8L0K0
   49.1909 prot_pool → prot_A0A0A8L0K0  (cytoplasm)
   Genes: A0A0A8L0K0_9SACH

1056. draw_prot_A0A0A8L0K4
   41.8181 prot_pool → prot_A0A0A8L0K4  (cytoplasm)
   Genes: A0A0A8L0K4_9SACH

1057. draw_prot_A0A0A8L0V6
   81.3638 prot_pool → prot_A0A0A8L0V6  (cytoplasm)
   Genes: A0A0A8L0V6_9SACH

1058. draw_prot_A0A0A8L0X1
   57.694 prot_pool → prot_A0A0A8L0X1  (cytoplasm)
   Genes: A0A0A8L0X1_9SACH

1059. draw_prot_A0A0A8L0Z3
   64.6517 prot_pool → prot_A0A0A8L0Z3  (cytoplasm)
   Genes: A0A0A8L0Z3_9SACH

1060. draw_prot_A0A0A8L0Z6
   52.7886 prot_pool → prot_A0A0A8L0Z6  (cytoplasm)
   Genes: A0A0A8L0Z6_9SACH

1061. draw_prot_A0A0A8L0Z7
   53.7206 prot_pool → prot_A0A0A8L0Z7  (cytoplasm)
   Genes: A0A0A8L0Z7_9SACH

1062. draw_prot_A0A0A8L125
   36.4857 prot_pool → prot_A0A0A8L125  (cytoplasm)
   Genes: A0A0A8L125_9SACH

1063. draw_prot_A0A0A8L135
   41.5138 prot_pool → prot_A0A0A8L135  (cytoplasm)
   Genes: A0A0A8L135_9SACH

1064. draw_prot_A0A0A8L1B3
   62.7432 prot_pool → prot_A0A0A8L1B3  (cytoplasm)
   Genes: A0A0A8L1B3_9SACH

1065. draw_prot_A0A0A8L1B5
   36.542 prot_pool → prot_A0A0A8L1B5  (cytoplasm)
   Genes: A0A0A8L1B5_9SACH

1066. draw_prot_A0A0A8L1E0
   15.761 prot_pool → prot_A0A0A8L1E0  (cytoplasm)
   Genes: A0A0A8L1E0_9SACH

1067. draw_prot_A0A0A8L1F3
   56.4476 prot_pool → prot_A0A0A8L1F3  (cytoplasm)
   Genes: A0A0A8L1F3_9SACH

1068. draw_prot_A0A0A8L1M3
   130.786 prot_pool → prot_A0A0A8L1M3  (cytoplasm)
   Genes: A0A0A8L1M3_9SACH

1069. 4PP-IP5 depyrophosphorylation to IP6 (No1)
   pmet_r_0073 + 7.3099e-06 prot_A0A0A8L1M3 → 2 H+ + myo-inositol hexakisphosphate + phosphate  (cytoplasm)
   Genes: A0A0A8L1M3_9SACH

1070. inositol hexakisphosphate transport
   myo-inositol hexakisphosphate [cytoplasm] → myo-inositol hexakisphosphate [nucleus]

1071. inositol hexakisphosphate transport (reversible)
   myo-inositol hexakisphosphate [nucleus] → myo-inositol hexakisphosphate [cytoplasm]

1072. myo-inositol phosphate transport via diffusion (extracellular to periplasm) (reversible)
   myo-inositol hexakisphosphate [cytoplasm] → myo-inositol hexakisphosphate [extracellular]
   Note: NOTES: added after the Biolog update (PR #149); seed:rxn08925;myo-inositol hexakisphosphate_P Source

1073. myo-inositol phosphate transport via diffusion (extracellular to periplasm)
   myo-inositol hexakisphosphate [extracellular] → myo-inositol hexakisphosphate [cytoplasm]
   Note: NOTES: added after the Biolog update (PR #149); seed:rxn08925;myo-inositol hexakisphosphate_P Source

1074. 4PP-IP5 depyrophosphorylation to IP6 (reversible) (arm)
   2 H+ + myo-inositol hexakisphosphate + phosphate → pmet_r_0073_REV  (cytoplasm)
   Genes: A0A0A8L1M3_9SACH or A0A0A8LDE1_9SACH

1075. 4PP-IP5 depyrophosphorylation to IP6 (reversible) (No1)
   7.3099e-06 prot_A0A0A8L1M3 + pmet_r_0073_REV → 4-diphospho-1D-myo-inositol pentakisphosphate + H2O  (cytoplasm)
   Genes: A0A0A8L1M3_9SACH

1076. 4PP-IP5 depyrophosphorylation to IP6 (arm)
   4-diphospho-1D-myo-inositol pentakisphosphate + H2O → pmet_r_0073  (cytoplasm)
   Genes: A0A0A8L1M3_9SACH or A0A0A8LDE1_9SACH

1077. 4PP-IP5 depyrophosphorylation to IP6 (No2)
   pmet_r_0073 + 7.3099e-06 prot_A0A0A8LDE1 → 2 H+ + myo-inositol hexakisphosphate + phosphate  (cytoplasm)
   Genes: A0A0A8LDE1_9SACH

1078. 6PP-IP5 depyrophosphorylation to IP6 (reversible) (arm)
   2 H+ + myo-inositol hexakisphosphate + phosphate → pmet_r_0092_REV  (cytoplasm)
   Genes: A0A0A8L1M3_9SACH or A0A0A8LDE1_9SACH

1079. 6PP-IP5 depyrophosphorylation to IP6 (reversible) (No1)
   7.3099e-06 prot_A0A0A8L1M3 + pmet_r_0092_REV → 6-diphospho-1D-myo-inositol pentakisphosphate + H2O  (cytoplasm)
   Genes: A0A0A8L1M3_9SACH

1080. 6PP-IP5 depyrophosphorylation to IP6 (arm)
   6-diphospho-1D-myo-inositol pentakisphosphate + H2O → pmet_r_0092  (cytoplasm)
   Genes: A0A0A8L1M3_9SACH or A0A0A8LDE1_9SACH

1081. 6PP-IP5 depyrophosphorylation to IP6 (No1)
   7.3099e-06 prot_A0A0A8L1M3 + pmet_r_0092 → 2 H+ + myo-inositol hexakisphosphate + phosphate  (cytoplasm)
   Genes: A0A0A8L1M3_9SACH

1082. 6PP-IP5 depyrophosphorylation to IP6 (No2)
   7.3099e-06 prot_A0A0A8LDE1 + pmet_r_0092 → 2 H+ + myo-inositol hexakisphosphate + phosphate  (cytoplasm)
   Genes: A0A0A8LDE1_9SACH

1083. 6PP-IP5 depyrophosphorylation to IP6 (reversible) (No2)
   7.3099e-06 prot_A0A0A8LDE1 + pmet_r_0092_REV → 6-diphospho-1D-myo-inositol pentakisphosphate + H2O  (cytoplasm)
   Genes: A0A0A8LDE1_9SACH

1084. 4PP-IP5 depyrophosphorylation to IP6 (reversible) (No2)
   7.3099e-06 prot_A0A0A8LDE1 + pmet_r_0073_REV → 4-diphospho-1D-myo-inositol pentakisphosphate + H2O  (cytoplasm)
   Genes: A0A0A8LDE1_9SACH

1085. 5PP-IP5 pyrophosphorylation to 4,5-PP2-IP4 (No1)
   5-diphospho-1D-myo-inositol pentakisphosphate + 2 H+ + phosphate + 7.3099e-06 prot_A0A0A8L1M3 → 4,5-bis(diphospho)-1D-myo-inositol tetrakisphosphate + H2O  (cytoplasm)
   Genes: A0A0A8L1M3_9SACH

1086. 5PP-IP5 pyrophosphorylation to 4,5-PP2-IP4 (reversible) (No1)
   4,5-bis(diphospho)-1D-myo-inositol tetrakisphosphate + H2O + 7.3099e-06 prot_A0A0A8L1M3 → 5-diphospho-1D-myo-inositol pentakisphosphate + 2 H+ + phosphate  (cytoplasm)
   Genes: A0A0A8L1M3_9SACH

1087. 5-diphosphoinositol-1,2,3,4,6-pentakisphosphate diphosphohydrolase, EC 3.6.1.52, 3.6.1.60
   5-diphospho-1D-myo-inositol pentakisphosphate + H2O → 2 H+ + myo-inositol hexakisphosphate + phosphate  (cytoplasm)
   Genes: A0A0A8LDE1_9SACH

1088. 5PP-IP5 pyrophosphorylation to 5,6-PP2-IP4 (No1)
   5-diphospho-1D-myo-inositol pentakisphosphate + 2 H+ + phosphate + 7.3099e-06 prot_A0A0A8L1M3 → 5,6-bis(diphospho)-1D-myo-inositol tetrakisphosphate + H2O  (cytoplasm)
   Genes: A0A0A8L1M3_9SACH

1089. diphosphoinositol-1,3,4,6-tetrakisphosphate diphosphohydrolase, EC 3.6.1.52, 3.6.1.60
   5,6-bis(diphospho)-1D-myo-inositol tetrakisphosphate + 3 H2O → 6 H+ + myo-inositol 1,3,4,5,6-pentakisphosphate + 3 phosphate  (cytoplasm)
   Genes: A0A0A8LDE1_9SACH

1090. 1D-myo-inositol 1,3,4,5,6-pentakisphosphate diffusion
   myo-inositol 1,3,4,5,6-pentakisphosphate [cytoplasm] → myo-inositol 1,3,4,5,6-pentakisphosphate [nucleus]

1091. 1D-myo-inositol 1,3,4,5,6-pentakisphosphate diffusion (reversible)
   myo-inositol 1,3,4,5,6-pentakisphosphate [nucleus] → myo-inositol 1,3,4,5,6-pentakisphosphate [cytoplasm]

1092. 5PP-IP5 pyrophosphorylation to 5,6-PP2-IP4 (reversible) (No1)
   5,6-bis(diphospho)-1D-myo-inositol tetrakisphosphate + H2O + 7.3099e-06 prot_A0A0A8L1M3 → 5-diphospho-1D-myo-inositol pentakisphosphate + 2 H+ + phosphate  (cytoplasm)
   Genes: A0A0A8L1M3_9SACH

1093. draw_prot_A0A0A8L1M7
   54.0509 prot_pool → prot_A0A0A8L1M7  (cytoplasm)
   Genes: A0A0A8L1M7_9SACH

1094. 3-hexaprenyl-4,5-dihydroxybenzoate hydroxylase (No2)
   pmet_r_0043 + 1.3643e-05 prot_A0A0A8L1M7 → 3-hexaprenyl-4,5-dihydroxybenzoic acid  (cytoplasm)
   Genes: A0A0A8L1M7_9SACH

1095. 3-hexaprenyl-4,5-dihydroxybenzoate transport
   3-hexaprenyl-4,5-dihydroxybenzoic acid [cytoplasm] → 3-hexaprenyl-4,5-dihydroxybenzoic acid [mitochondrion]

1096. 3-hexaprenyl-4,5-dihydroxybenzoate transport (reversible)
   3-hexaprenyl-4,5-dihydroxybenzoic acid [mitochondrion] → 3-hexaprenyl-4,5-dihydroxybenzoic acid [cytoplasm]

1097. draw_prot_A0A0A8L1N1
   41.9733 prot_pool → prot_A0A0A8L1N1  (cytoplasm)
   Genes: A0A0A8L1N1_9SACH

1098. draw_prot_A0A0A8L1Q0
   47.4386 prot_pool → prot_A0A0A8L1Q0  (cytoplasm)
   Genes: A0A0A8L1Q0_9SACH

1099. draw_prot_A0A0A8L1Q5
   69.426 prot_pool → prot_A0A0A8L1Q5  (cytoplasm)
   Genes: A0A0A8L1Q5_9SACH

1100. draw_prot_A0A0A8L1S7
   70.811 prot_pool → prot_A0A0A8L1S7  (cytoplasm)
   Genes: A0A0A8L1S7_9SACH

1101. Triphosphate phosphohydrolase (No2)
   1.8057e-09 prot_A0A0A8L1S7 + pmet_r_4403 → diphosphate + phosphate  (cytoplasm)
   Genes: A0A0A8L1S7_9SACH

1102. draw_prot_A0A0A8L1V2
   63.0727 prot_pool → prot_A0A0A8L1V2  (cytoplasm)
   Genes: A0A0A8L1V2_9SACH

1103. draw_prot_A0A0A8L1W9
   43.4853 prot_pool → prot_A0A0A8L1W9  (cytoplasm)
   Genes: A0A0A8L1W9_9SACH

1104. Triphosphate phosphohydrolase (No1)
   1.8057e-09 prot_A0A0A8L1W9 + pmet_r_4403 → diphosphate + phosphate  (cytoplasm)
   Genes: A0A0A8L1W9_9SACH

1105. draw_prot_A0A0A8L212
   29.9674 prot_pool → prot_A0A0A8L212  (cytoplasm)
   Genes: A0A0A8L212_9SACH

1106. draw_prot_A0A0A8L216
   38.659 prot_pool → prot_A0A0A8L216  (cytoplasm)
   Genes: A0A0A8L216_9SACH

1107. draw_prot_A0A0A8L222
   59.2452 prot_pool → prot_A0A0A8L222  (cytoplasm)
   Genes: A0A0A8L222_9SACH

1108. draw_prot_A0A0A8L236
   36.2589 prot_pool → prot_A0A0A8L236  (cytoplasm)
   Genes: A0A0A8L236_9SACH

1109. draw_prot_A0A0A8L256
   47.6312 prot_pool → prot_A0A0A8L256  (cytoplasm)
   Genes: A0A0A8L256_9SACH

1110. draw_prot_A0A0A8L261
   56.5345 prot_pool → prot_A0A0A8L261  (cytoplasm)
   Genes: A0A0A8L261_9SACH

1111. draw_prot_A0A0A8L290
   61.9819 prot_pool → prot_A0A0A8L290  (cytoplasm)
   Genes: A0A0A8L290_9SACH

1112. draw_prot_A0A0A8L294
   104.205 prot_pool → prot_A0A0A8L294  (cytoplasm)
   Genes: A0A0A8L294_9SACH

1113. draw_prot_A0A0A8L2A1
   37.3359 prot_pool → prot_A0A0A8L2A1  (cytoplasm)
   Genes: A0A0A8L2A1_9SACH

1114. draw_prot_A0A0A8L2A6
   33.5948 prot_pool → prot_A0A0A8L2A6  (cytoplasm)
   Genes: A0A0A8L2A6_9SACH

1115. alpha-D-Glucose 6-phosphate ketol-isomerase (No1)
   alpha-D-Glucose 6-phosphate + 1.4245e-07 prot_A0A0A8L2A6 → beta-D-Glucose 6-phosphate  (cytoplasm)
   Genes: A0A0A8L2A6_9SACH

1116. alpha-D-Glucose 6-phosphate ketol-isomerase (reversible) (No1)
   beta-D-Glucose 6-phosphate + 6.2282e-07 prot_A0A0A8L2A6 → alpha-D-Glucose 6-phosphate  (cytoplasm)
   Genes: A0A0A8L2A6_9SACH

1117. draw_prot_A0A0A8L2A9
   43.1301 prot_pool → prot_A0A0A8L2A9  (cytoplasm)
   Genes: A0A0A8L2A9_9SACH

1118. draw_prot_A0A0A8L2F1
   215.659 prot_pool → prot_A0A0A8L2F1  (cytoplasm)
   Genes: A0A0A8L2F1_9SACH

1119. draw_prot_A0A0A8L2F8
   38.7118 prot_pool → prot_A0A0A8L2F8  (cytoplasm)
   Genes: A0A0A8L2F8_9SACH

1120. draw_prot_A0A0A8L2H0
   39.8441 prot_pool → prot_A0A0A8L2H0  (cytoplasm)
   Genes: A0A0A8L2H0_9SACH

1121. draw_prot_A0A0A8L2H2
   43.1106 prot_pool → prot_A0A0A8L2H2  (cytoplasm)
   Genes: A0A0A8L2H2_9SACH

1122. draw_prot_A0A0A8L2H4
   73.6041 prot_pool → prot_A0A0A8L2H4  (cytoplasm)
   Genes: A0A0A8L2H4_9SACH

1123. draw_prot_A0A0A8L2I1
   128.945 prot_pool → prot_A0A0A8L2I1  (cytoplasm)
   Genes: A0A0A8L2I1_9SACH

1124. phosphatidyl-L-serine (1-16:0, 2-16:1) transport, ER membrane-Golgi membrane (No1)
   pmet_r_3813 [endoplasmic reticulum membrane] + 1.0288e-10 prot_A0A0A8L2I1 [cytoplasm] → phosphatidyl-L-serine (1-16:0, 2-16:1) [Golgi membrane]
   Genes: A0A0A8L2I1_9SACH

1125. phosphatidyl-L-serine (1-16:0, 2-16:1) transport, ER membrane-Golgi membrane (reversible) (arm)
   phosphatidyl-L-serine (1-16:0, 2-16:1) → pmet_r_3813_REV  (Golgi membrane)
   Genes: A0A0A8L2I1_9SACH or A0A0A8L7K4_9SACH

1126. phosphatidyl-L-serine (1-16:0, 2-16:1) transport, ER membrane-Golgi membrane (reversible) (No1)
   1.0288e-10 prot_A0A0A8L2I1 [cytoplasm] + pmet_r_3813_REV [Golgi membrane] → phosphatidyl-L-serine (1-16:0, 2-16:1) [endoplasmic reticulum membrane]
   Genes: A0A0A8L2I1_9SACH

1127. phosphatidyl-L-serine (1-16:0, 2-16:1) [endoplasmic reticulum membrane] SLIME rxn
   phosphatidyl-L-serine (1-16:0, 2-16:1) [endoplasmic reticulum membrane] → 0.733964 phosphatidyl-L-serine backbone [endoplasmic reticulum membrane] + 0.256429 C16:0 chain [cytoplasm] + 0.254413 C16:1 chain [cytoplasm]
   Note: NOTES: pseudo-reaction part of the SLIMEr formalism (PR #112); units in mg/gDWh

1128. phosphatidyl-L-serine transport, ER membrane-cytoplasm
   phosphatidyl-L-serine backbone [endoplasmic reticulum membrane] → phosphatidyl-L-serine backbone [cytoplasm]
   Note: NOTES: pseudo-reaction part of the SLIMEr formalism (PR #112); units in mg/gDWh

1129. phosphatidyl-L-serine transport, ER membrane-cytoplasm (reversible)
   phosphatidyl-L-serine backbone [cytoplasm] → phosphatidyl-L-serine backbone [endoplasmic reticulum membrane]
   Note: NOTES: pseudo-reaction part of the SLIMEr formalism (PR #112); units in mg/gDWh

1130. phosphatidyl-L-serine (1-16:0, 2-16:1) transport, ER membrane-mitochondrial membrane
   phosphatidyl-L-serine (1-16:0, 2-16:1) [endoplasmic reticulum membrane] → phosphatidyl-L-serine (1-16:0, 2-16:1) [mitochondrial membrane]

1131. phosphatidyl-L-serine (1-16:0, 2-16:1) transport, ER membrane-mitochondrial membrane (reversible)
   phosphatidyl-L-serine (1-16:0, 2-16:1) [mitochondrial membrane] → phosphatidyl-L-serine (1-16:0, 2-16:1) [endoplasmic reticulum membrane]

1132. phosphatidyl-L-serine (1-16:0, 2-16:1) transport, ER membrane-vacuolar membrane
   phosphatidyl-L-serine (1-16:0, 2-16:1) [endoplasmic reticulum membrane] → phosphatidyl-L-serine (1-16:0, 2-16:1) [vacuolar membrane]

1133. phosphatidyl-L-serine (1-16:0, 2-16:1) transport, ER membrane-vacuolar membrane (reversible)
   phosphatidyl-L-serine (1-16:0, 2-16:1) [vacuolar membrane] → phosphatidyl-L-serine (1-16:0, 2-16:1) [endoplasmic reticulum membrane]

1134. phosphatidyl-L-serine (1-16:0, 2-16:1) transport, ER membrane-Golgi membrane (arm)
   phosphatidyl-L-serine (1-16:0, 2-16:1) → pmet_r_3813  (endoplasmic reticulum membrane)
   Genes: A0A0A8L2I1_9SACH or A0A0A8L7K4_9SACH

1135. phosphatidyl-L-serine (1-16:0, 2-16:1) transport, ER membrane-Golgi membrane (No2)
   pmet_r_3813 [endoplasmic reticulum membrane] + 1.0288e-10 prot_A0A0A8L7K4 [cytoplasm] → phosphatidyl-L-serine (1-16:0, 2-16:1) [Golgi membrane]
   Genes: A0A0A8L7K4_9SACH

1136. phosphatidyl-L-serine (1-16:0, 2-16:1) transport, ER membrane-cell envelope (No1)
   phosphatidyl-L-serine (1-16:0, 2-16:1) [endoplasmic reticulum membrane] + 1.0288e-10 prot_A0A0A8L2I1 [cytoplasm] → phosphatidyl-L-serine (1-16:0, 2-16:1) [cell envelope]
   Genes: A0A0A8L2I1_9SACH

1137. phosphatidyl-L-serine (1-16:0, 2-16:1) transport, ER membrane-cell envelope (reversible) (No1)
   phosphatidyl-L-serine (1-16:0, 2-16:1) [cell envelope] + 1.0288e-10 prot_A0A0A8L2I1 [cytoplasm] → phosphatidyl-L-serine (1-16:0, 2-16:1) [endoplasmic reticulum membrane]
   Genes: A0A0A8L2I1_9SACH

1138. phosphatidyl-L-serine (1-16:0, 2-16:1) transport, ER membrane-Golgi membrane (reversible) (No2)
   1.0288e-10 prot_A0A0A8L7K4 [cytoplasm] + pmet_r_3813_REV [Golgi membrane] → phosphatidyl-L-serine (1-16:0, 2-16:1) [endoplasmic reticulum membrane]
   Genes: A0A0A8L7K4_9SACH

1139. phosphatidyl-L-serine (1-16:1, 2-16:1) transport, ER membrane-Golgi membrane (No1)
   1.0288e-10 prot_A0A0A8L2I1 [cytoplasm] + pmet_r_3814 [endoplasmic reticulum membrane] → phosphatidyl-L-serine (1-16:1, 2-16:1) [Golgi membrane]
   Genes: A0A0A8L2I1_9SACH

1140. phosphatidyl-L-serine (1-16:1, 2-16:1) transport, ER membrane-Golgi membrane (reversible) (arm)
   phosphatidyl-L-serine (1-16:1, 2-16:1) → pmet_r_3814_REV  (Golgi membrane)
   Genes: A0A0A8L2I1_9SACH or A0A0A8L7K4_9SACH

1141. phosphatidyl-L-serine (1-16:1, 2-16:1) transport, ER membrane-Golgi membrane (reversible) (No1)
   1.0288e-10 prot_A0A0A8L2I1 [cytoplasm] + pmet_r_3814_REV [Golgi membrane] → phosphatidyl-L-serine (1-16:1, 2-16:1) [endoplasmic reticulum membrane]
   Genes: A0A0A8L2I1_9SACH

1142. phosphatidyl-L-serine (1-16:1, 2-16:1) [endoplasmic reticulum membrane] SLIME rxn
   phosphatidyl-L-serine (1-16:1, 2-16:1) [endoplasmic reticulum membrane] → 0.731948 phosphatidyl-L-serine backbone [endoplasmic reticulum membrane] + 0.508826 C16:1 chain [cytoplasm]
   Note: NOTES: pseudo-reaction part of the SLIMEr formalism (PR #112); units in mg/gDWh

1143. phosphatidyl-L-serine (1-16:1, 2-16:1) transport, ER membrane-mitochondrial membrane
   phosphatidyl-L-serine (1-16:1, 2-16:1) [endoplasmic reticulum membrane] → phosphatidyl-L-serine (1-16:1, 2-16:1) [mitochondrial membrane]

1144. phosphatidyl-L-serine (1-16:1, 2-16:1) transport, ER membrane-mitochondrial membrane (reversible)
   phosphatidyl-L-serine (1-16:1, 2-16:1) [mitochondrial membrane] → phosphatidyl-L-serine (1-16:1, 2-16:1) [endoplasmic reticulum membrane]

1145. phosphatidyl-L-serine (1-16:1, 2-16:1) transport, ER membrane-vacuolar membrane
   phosphatidyl-L-serine (1-16:1, 2-16:1) [endoplasmic reticulum membrane] → phosphatidyl-L-serine (1-16:1, 2-16:1) [vacuolar membrane]

1146. phosphatidyl-L-serine (1-16:1, 2-16:1) transport, ER membrane-vacuolar membrane (reversible)
   phosphatidyl-L-serine (1-16:1, 2-16:1) [vacuolar membrane] → phosphatidyl-L-serine (1-16:1, 2-16:1) [endoplasmic reticulum membrane]

1147. phosphatidyl-L-serine (1-16:1, 2-16:1) transport, ER membrane-Golgi membrane (arm)
   phosphatidyl-L-serine (1-16:1, 2-16:1) → pmet_r_3814  (endoplasmic reticulum membrane)
   Genes: A0A0A8L2I1_9SACH or A0A0A8L7K4_9SACH

1148. phosphatidyl-L-serine (1-16:1, 2-16:1) transport, ER membrane-Golgi membrane (No2)
   1.0288e-10 prot_A0A0A8L7K4 [cytoplasm] + pmet_r_3814 [endoplasmic reticulum membrane] → phosphatidyl-L-serine (1-16:1, 2-16:1) [Golgi membrane]
   Genes: A0A0A8L7K4_9SACH

1149. phosphatidyl-L-serine (1-16:1, 2-16:1) transport, ER membrane-cell envelope (No1)
   phosphatidyl-L-serine (1-16:1, 2-16:1) [endoplasmic reticulum membrane] + 1.0288e-10 prot_A0A0A8L2I1 [cytoplasm] → phosphatidyl-L-serine (1-16:1, 2-16:1) [cell envelope]
   Genes: A0A0A8L2I1_9SACH

1150. phosphatidyl-L-serine (1-16:1, 2-16:1) transport, ER membrane-cell envelope (reversible) (No1)
   phosphatidyl-L-serine (1-16:1, 2-16:1) [cell envelope] + 1.0288e-10 prot_A0A0A8L2I1 [cytoplasm] → phosphatidyl-L-serine (1-16:1, 2-16:1) [endoplasmic reticulum membrane]
   Genes: A0A0A8L2I1_9SACH

1151. phosphatidyl-L-serine (1-16:1, 2-16:1) transport, ER membrane-Golgi membrane (reversible) (No2)
   1.0288e-10 prot_A0A0A8L7K4 [cytoplasm] + pmet_r_3814_REV [Golgi membrane] → phosphatidyl-L-serine (1-16:1, 2-16:1) [endoplasmic reticulum membrane]
   Genes: A0A0A8L7K4_9SACH

1152. phosphatidyl-L-serine (1-18:0, 2-16:1) transport, ER membrane-Golgi membrane (No1)
   1.0288e-10 prot_A0A0A8L2I1 [cytoplasm] + pmet_r_3815 [endoplasmic reticulum membrane] → phosphatidyl-L-serine (1-18:0, 2-16:1) [Golgi membrane]
   Genes: A0A0A8L2I1_9SACH

1153. phosphatidyl-L-serine (1-18:0, 2-16:1) transport, ER membrane-Golgi membrane (reversible) (arm)
   phosphatidyl-L-serine (1-18:0, 2-16:1) → pmet_r_3815_REV  (Golgi membrane)
   Genes: A0A0A8L2I1_9SACH or A0A0A8L7K4_9SACH

1154. phosphatidyl-L-serine (1-18:0, 2-16:1) transport, ER membrane-Golgi membrane (reversible) (No1)
   1.0288e-10 prot_A0A0A8L2I1 [cytoplasm] + pmet_r_3815_REV [Golgi membrane] → phosphatidyl-L-serine (1-18:0, 2-16:1) [endoplasmic reticulum membrane]
   Genes: A0A0A8L2I1_9SACH

1155. phosphatidyl-L-serine (1-18:0, 2-16:1) [endoplasmic reticulum membrane] SLIME rxn
   phosphatidyl-L-serine (1-18:0, 2-16:1) [endoplasmic reticulum membrane] → 0.762018 phosphatidyl-L-serine backbone [endoplasmic reticulum membrane] + 0.254413 C16:1 chain [cytoplasm] + 0.284483 C18:0 chain [cytoplasm]
   Note: NOTES: pseudo-reaction part of the SLIMEr formalism (PR #112); units in mg/gDWh

1156. phosphatidyl-L-serine (1-18:0, 2-16:1) transport, ER membrane-mitochondrial membrane
   phosphatidyl-L-serine (1-18:0, 2-16:1) [endoplasmic reticulum membrane] → phosphatidyl-L-serine (1-18:0, 2-16:1) [mitochondrial membrane]

1157. phosphatidyl-L-serine (1-18:0, 2-16:1) transport, ER membrane-mitochondrial membrane (reversible)
   phosphatidyl-L-serine (1-18:0, 2-16:1) [mitochondrial membrane] → phosphatidyl-L-serine (1-18:0, 2-16:1) [endoplasmic reticulum membrane]

1158. phosphatidyl-L-serine (1-18:0, 2-16:1) transport, ER membrane-vacuolar membrane
   phosphatidyl-L-serine (1-18:0, 2-16:1) [endoplasmic reticulum membrane] → phosphatidyl-L-serine (1-18:0, 2-16:1) [vacuolar membrane]

1159. phosphatidyl-L-serine (1-18:0, 2-16:1) transport, ER membrane-vacuolar membrane (reversible)
   phosphatidyl-L-serine (1-18:0, 2-16:1) [vacuolar membrane] → phosphatidyl-L-serine (1-18:0, 2-16:1) [endoplasmic reticulum membrane]

1160. phosphatidyl-L-serine (1-18:0, 2-16:1) transport, ER membrane-Golgi membrane (arm)
   phosphatidyl-L-serine (1-18:0, 2-16:1) → pmet_r_3815  (endoplasmic reticulum membrane)
   Genes: A0A0A8L2I1_9SACH or A0A0A8L7K4_9SACH

1161. phosphatidyl-L-serine (1-18:0, 2-16:1) transport, ER membrane-Golgi membrane (No2)
   1.0288e-10 prot_A0A0A8L7K4 [cytoplasm] + pmet_r_3815 [endoplasmic reticulum membrane] → phosphatidyl-L-serine (1-18:0, 2-16:1) [Golgi membrane]
   Genes: A0A0A8L7K4_9SACH

1162. phosphatidyl-L-serine (1-18:0, 2-16:1) transport, ER membrane-cell envelope (No1)
   phosphatidyl-L-serine (1-18:0, 2-16:1) [endoplasmic reticulum membrane] + 1.0288e-10 prot_A0A0A8L2I1 [cytoplasm] → phosphatidyl-L-serine (1-18:0, 2-16:1) [cell envelope]
   Genes: A0A0A8L2I1_9SACH

1163. phosphatidyl-L-serine (1-18:0, 2-16:1) transport, ER membrane-cell envelope (reversible) (No1)
   phosphatidyl-L-serine (1-18:0, 2-16:1) [cell envelope] + 1.0288e-10 prot_A0A0A8L2I1 [cytoplasm] → phosphatidyl-L-serine (1-18:0, 2-16:1) [endoplasmic reticulum membrane]
   Genes: A0A0A8L2I1_9SACH

1164. phosphatidyl-L-serine (1-18:0, 2-16:1) transport, ER membrane-Golgi membrane (reversible) (No2)
   1.0288e-10 prot_A0A0A8L7K4 [cytoplasm] + pmet_r_3815_REV [Golgi membrane] → phosphatidyl-L-serine (1-18:0, 2-16:1) [endoplasmic reticulum membrane]
   Genes: A0A0A8L7K4_9SACH

1165. phosphatidyl-L-serine (1-18:1, 2-16:1) transport, ER membrane-Golgi membrane (No1)
   1.0288e-10 prot_A0A0A8L2I1 [cytoplasm] + pmet_r_3816 [endoplasmic reticulum membrane] → phosphatidyl-L-serine (1-18:1, 2-16:1) [Golgi membrane]
   Genes: A0A0A8L2I1_9SACH

1166. phosphatidyl-L-serine (1-18:1, 2-16:1) transport, ER membrane-Golgi membrane (reversible) (arm)
   phosphatidyl-L-serine (1-18:1, 2-16:1) → pmet_r_3816_REV  (Golgi membrane)
   Genes: A0A0A8L2I1_9SACH or A0A0A8L7K4_9SACH

1167. phosphatidyl-L-serine (1-18:1, 2-16:1) transport, ER membrane-Golgi membrane (reversible) (No1)
   1.0288e-10 prot_A0A0A8L2I1 [cytoplasm] + pmet_r_3816_REV [Golgi membrane] → phosphatidyl-L-serine (1-18:1, 2-16:1) [endoplasmic reticulum membrane]
   Genes: A0A0A8L2I1_9SACH

1168. phosphatidyl-L-serine (1-18:1, 2-16:1) [endoplasmic reticulum membrane] SLIME rxn
   phosphatidyl-L-serine (1-18:1, 2-16:1) [endoplasmic reticulum membrane] → 0.760002 phosphatidyl-L-serine backbone [endoplasmic reticulum membrane] + 0.254413 C16:1 chain [cytoplasm] + 0.282467 C18:1 chain [cytoplasm]
   Note: NOTES: pseudo-reaction part of the SLIMEr formalism (PR #112); units in mg/gDWh

1169. phosphatidyl-L-serine (1-18:1, 2-16:1) transport, ER membrane-mitochondrial membrane
   phosphatidyl-L-serine (1-18:1, 2-16:1) [endoplasmic reticulum membrane] → phosphatidyl-L-serine (1-18:1, 2-16:1) [mitochondrial membrane]

1170. phosphatidyl-L-serine (1-18:1, 2-16:1) transport, ER membrane-mitochondrial membrane (reversible)
   phosphatidyl-L-serine (1-18:1, 2-16:1) [mitochondrial membrane] → phosphatidyl-L-serine (1-18:1, 2-16:1) [endoplasmic reticulum membrane]

1171. phosphatidyl-L-serine (1-18:1, 2-16:1) transport, ER membrane-vacuolar membrane
   phosphatidyl-L-serine (1-18:1, 2-16:1) [endoplasmic reticulum membrane] → phosphatidyl-L-serine (1-18:1, 2-16:1) [vacuolar membrane]

1172. phosphatidyl-L-serine (1-18:1, 2-16:1) transport, ER membrane-vacuolar membrane (reversible)
   phosphatidyl-L-serine (1-18:1, 2-16:1) [vacuolar membrane] → phosphatidyl-L-serine (1-18:1, 2-16:1) [endoplasmic reticulum membrane]

1173. phosphatidyl-L-serine (1-18:1, 2-16:1) transport, ER membrane-Golgi membrane (arm)
   phosphatidyl-L-serine (1-18:1, 2-16:1) → pmet_r_3816  (endoplasmic reticulum membrane)
   Genes: A0A0A8L2I1_9SACH or A0A0A8L7K4_9SACH

1174. phosphatidyl-L-serine (1-18:1, 2-16:1) transport, ER membrane-Golgi membrane (No2)
   1.0288e-10 prot_A0A0A8L7K4 [cytoplasm] + pmet_r_3816 [endoplasmic reticulum membrane] → phosphatidyl-L-serine (1-18:1, 2-16:1) [Golgi membrane]
   Genes: A0A0A8L7K4_9SACH

1175. phosphatidyl-L-serine (1-18:1, 2-16:1) transport, ER membrane-cell envelope (No1)
   phosphatidyl-L-serine (1-18:1, 2-16:1) [endoplasmic reticulum membrane] + 1.0288e-10 prot_A0A0A8L2I1 [cytoplasm] → phosphatidyl-L-serine (1-18:1, 2-16:1) [cell envelope]
   Genes: A0A0A8L2I1_9SACH

1176. phosphatidyl-L-serine (1-18:1, 2-16:1) transport, ER membrane-cell envelope (reversible) (No1)
   phosphatidyl-L-serine (1-18:1, 2-16:1) [cell envelope] + 1.0288e-10 prot_A0A0A8L2I1 [cytoplasm] → phosphatidyl-L-serine (1-18:1, 2-16:1) [endoplasmic reticulum membrane]
   Genes: A0A0A8L2I1_9SACH

1177. phosphatidyl-L-serine (1-18:1, 2-16:1) transport, ER membrane-Golgi membrane (reversible) (No2)
   1.0288e-10 prot_A0A0A8L7K4 [cytoplasm] + pmet_r_3816_REV [Golgi membrane] → phosphatidyl-L-serine (1-18:1, 2-16:1) [endoplasmic reticulum membrane]
   Genes: A0A0A8L7K4_9SACH

1178. phosphatidyl-L-serine (1-16:0, 2-18:1) transport, ER membrane-Golgi membrane (No1)
   1.0288e-10 prot_A0A0A8L2I1 [cytoplasm] + pmet_r_3817 [endoplasmic reticulum membrane] → phosphatidyl-L-serine (1-16:0, 2-18:1) [Golgi membrane]
   Genes: A0A0A8L2I1_9SACH

1179. phosphatidyl-L-serine (1-16:0, 2-18:1) transport, ER membrane-Golgi membrane (reversible) (arm)
   phosphatidyl-L-serine (1-16:0, 2-18:1) → pmet_r_3817_REV  (Golgi membrane)
   Genes: A0A0A8L2I1_9SACH or A0A0A8L7K4_9SACH

1180. phosphatidyl-L-serine (1-16:0, 2-18:1) transport, ER membrane-Golgi membrane (reversible) (No1)
   1.0288e-10 prot_A0A0A8L2I1 [cytoplasm] + pmet_r_3817_REV [Golgi membrane] → phosphatidyl-L-serine (1-16:0, 2-18:1) [endoplasmic reticulum membrane]
   Genes: A0A0A8L2I1_9SACH

1181. phosphatidyl-L-serine (1-16:0, 2-18:1) [endoplasmic reticulum membrane] SLIME rxn
   phosphatidyl-L-serine (1-16:0, 2-18:1) [endoplasmic reticulum membrane] → 0.762018 phosphatidyl-L-serine backbone [endoplasmic reticulum membrane] + 0.256429 C16:0 chain [cytoplasm] + 0.282467 C18:1 chain [cytoplasm]
   Note: NOTES: pseudo-reaction part of the SLIMEr formalism (PR #112); units in mg/gDWh

1182. phosphatidyl-L-serine (1-16:0, 2-18:1) transport, ER membrane-mitochondrial membrane
   phosphatidyl-L-serine (1-16:0, 2-18:1) [endoplasmic reticulum membrane] → phosphatidyl-L-serine (1-16:0, 2-18:1) [mitochondrial membrane]

1183. phosphatidyl-L-serine (1-16:0, 2-18:1) transport, ER membrane-mitochondrial membrane (reversible)
   phosphatidyl-L-serine (1-16:0, 2-18:1) [mitochondrial membrane] → phosphatidyl-L-serine (1-16:0, 2-18:1) [endoplasmic reticulum membrane]

1184. phosphatidyl-L-serine (1-16:0, 2-18:1) transport, ER membrane-vacuolar membrane
   phosphatidyl-L-serine (1-16:0, 2-18:1) [endoplasmic reticulum membrane] → phosphatidyl-L-serine (1-16:0, 2-18:1) [vacuolar membrane]

1185. phosphatidyl-L-serine (1-16:0, 2-18:1) transport, ER membrane-vacuolar membrane (reversible)
   phosphatidyl-L-serine (1-16:0, 2-18:1) [vacuolar membrane] → phosphatidyl-L-serine (1-16:0, 2-18:1) [endoplasmic reticulum membrane]